One subsystem of Gut microbiome atlas model msp_0410, a genome-scale metabolic model of Clostridiales bacterium CIM:MAG 131 (metagenomic species pangenome msp_0410): 15 reactions.
The model file names no subsystems; reactions are grouped by the subsystem or pathway that their identifiers have in BiGG, VMH, KEGG or MetaCyc, so a group may be only a fragment of its pathway.

1. L-2-Aminoadipate:2-oxoglutarate aminotransferase, EC 2.6.1.39
   2-Oxoglutarate + L-2-Aminoadipate <-> L-Glutamate + 2-Oxoadipate  (cytosol)

2. Acetyl-L,L-diaminopimelate aminotransferase, EC 2.6.1.-
   2-Oxoglutarate + N-acetyl-LL-2,6-diaminopimelate <-> L-Glutamate + L-2-Acetamido-6-oxopimelate  (cytosol)

3. N-Succinyl-L-2,6-diaminoheptanedioate:2-ocoglytarate, EC 2.6.1.17
   2-Oxoglutarate + N-Succinyl-L-2,6-diaminopimelate <-> L-Glutamate + N-Succinyl-L-2-amino-6-oxopimelate  (cytosol)

4. Acetyl-CoA:L-2,3,4,5-tetrahydrodipicolinate N2-acetyltransferase, EC 2.3.1.89
   H2O + Acetyl-CoA + tetrahydrodipicolinate <-> CoA + L-2-Acetamido-6-oxopimelate  (cytosol)

5. N6-Acetyl-LL-2,6-diaminoheptanedioate amidohydrolase, EC 3.5.1.47
   H2O + N-acetyl-LL-2,6-diaminopimelate -> Acetate + LL-2,6-Diaminopimelate  (cytosol)

6. N-Succinyl-LL-2,6-diaminoheptanedioate amidohydrolase, EC 3.5.1.18
   H2O + N-Succinyl-L-2,6-diaminopimelate <-> Succinate + LL-2,6-Diaminopimelate  (cytosol)

7. LL-2,6-Diaminoheptanedioate 2-epimerase, EC 5.1.1.7
   LL-2,6-Diaminopimelate <-> meso-2,6-Diaminopimelate  (cytosol)

8. meso-2,6-Diaminoheptanedioate carboxy-lyase, EC 4.1.1.20
   H+ + meso-2,6-Diaminopimelate -> CO2 + L-Lysine  (cytosol)

9. N6-(L-1,3-Dicarboxypropyl)-L-lysine:NAD+ oxidoreductase, EC 1.5.1.7
   NADH + 2-Oxoglutarate + L-Lysine + H+ -> H2O + NAD + Saccharopine  (cytosol)

10. meso-2,6-diaminoheptanedioate:NADP+ oxidoreductase (deaminating), EC 1.4.1.16
   H2O + NADP + meso-2,6-Diaminopimelate <-> NADPH + NH3 + H+ + L-2-Amino-6-oxopimelate  (cytosol)

11. UDP-N-acetylmuramoyl-L-alanyl-D-glutamate:meso-2,6-, EC 6.3.2.13
   ATP + meso-2,6-Diaminopimelate + UDP-N-acetylmuramoyl-L-alanyl-D-glutamate -> ADP + Phosphate + H+ + UDP-N-acetylmuramoyl-L-alanyl-D-gamma-glutamyl-meso-2-6-diaminopimelate  (cytosol)

12. UDP-N-acetylmuramoyl-L-alanyl-D-glutamyl-meso-2,6-, EC 6.3.2.10, 6.3.2.15
   ATP + Ala-Ala + UDP-N-acetylmuramoyl-L-alanyl-D-gamma-glutamyl-meso-2-6-diaminopimelate -> ADP + Phosphate + H+ + UDP-N-acetylmuramoyl-L-alanyl-D-glutamyl-6-carboxy-L-lysyl-D-alanyl- D-alanine  (cytosol)

13. LL-2,6-diaminoheptanedioate:2-oxoglutarate aminotransferase, EC 2.6.1.83
   2-Oxoglutarate + LL-2,6-Diaminopimelate -> H2O + L-Glutamate + H+ + tetrahydrodipicolinate  (cytosol)

14. 2,3,4,5-Tetrahydrodipicolinate:NAD+ oxidoreductase, EC 1.3.1.26
   NAD + tetrahydrodipicolinate <-> NADH + H+ + Dihydrodipicolinate  (cytosol)

15. 2,3,4,5-Tetrahydrodipicolinate:NADP+ oxidoreductase, EC 1.3.1.26
   NADP + tetrahydrodipicolinate <-> NADPH + H+ + Dihydrodipicolinate  (cytosol)

Subsystem: Lysine biosynthesis